Cardiolipin Biosynthesis CL(16:0/17:0/i-17:0/i-21:0) (SMP0223931)

Organism: Homo sapiens
Category: Metabolite Pathway / Metabolic

Summary:
Cardiolipin (CL) is an important component of the inner mitochondrial membrane where it constitutes about 20% of the total lipid composition. It is essential for the optimal function of numerous enzymes that are involved in mitochondrial energy metabolism (Wikipedia). Cardiolipin biosynthesis occurs mainly in the mitochondria, but there also exists an alternative synthesis route for CDP-diacylglycerol that takes place in the endoplasmic reticulum. This second route may supplement this pathway. All membrane-localized enzymes are coloured dark green in the image. First, dihydroxyacetone phosphate (or glycerone phosphate) from glycolysis is used by the cytosolic enzyme glycerol-3-phosphate dehydrogenase [NAD(+)] to synthesize sn-glycerol 3-phosphate. Second, the mitochondrial outer membrane enzyme glycerol-3-phosphate acyltransferase esterifies an acyl-group to the sn-1 position of sn-glycerol 3-phosphate to form 1-acyl-sn-glycerol 3-phosphate (lysophosphatidic acid or LPA). Third, the enzyme 1-acyl-sn-glycerol-3-phosphate acyltransferase converts LPA into phosphatidic acid (PA or 1,2-diacyl-sn-glycerol 3-phosphate) by esterifying an acyl-group to the sn-2 position of the glycerol backbone. PA is then transferred to the inner mitochondrial membrane to continue cardiolipin synthesis. Fourth, magnesium-dependent phosphatidate cytidylyltransferase catalyzes the conversion of PA into CDP-diacylglycerol. Fifth, CDP-diacylglycerol--glycerol-3-phosphate 3-phosphatidyltransferase synthesizes phosphatidylglycerophosphate (PGP). Sixth, phosphatidylglycerophosphatase and protein-tyrosine phosphatase dephosphorylates PGP to form phosphatidylglycerol (PG). Last, cardiolipin synthase catalyzes the synthesis of cardiolipin by transferring a phosphatidyl group from a second CDP-diacylglycerol to PG. It requires a divalent metal cation cofactor.

Reactions among these elements:
1. Dihydroxyacetone phosphate + NADH => Glycerol 3-phosphate + NAD; catalyst: Glycerol-3-phosphate dehydrogenase [NAD(+)], cytoplasmic (GPD1)

Proteins:
Glycerol-3-phosphate dehydrogenase [NAD(+)], cytoplasmic (GPD1, P21695); 1-Acyl-sn-glycerol-3-phosphate acyltransferase epsilon (AGPAT5, Q9NUQ2); Phosphatidate cytidylyltransferase 2 (CDS2, O95674); CDP-diacylglycerol--glycerol-3-phosphate 3-phosphatidyltransferase, mitochondrial (PGS1, Q32NB8); Phosphatidylglycerophosphatase and protein-tyrosine phosphatase 1 (PTPMT1, Q8WUK0); Cardiolipin synthase (CRLS1, Q9UJA2); Glycerol-3-phosphate acyltransferase

Genes in the diagram:
GPAM

Metabolites:
CDP-DG(i-17:0/i-21:0); Coenzyme A; Cytidine monophosphate; Cytidine triphosphate; Dihydroxyacetone phosphate; Glycerol 3-phosphate; Heptadecanoyl-CoA; Hydrogen Ion; LysoPA(16:0/0:0); NAD; NADH; PG(16:0/16:0); PGP(16:0/17:0); Phosphate; Pyrophosphate; Water

References:
PMID 16678169, PMID 21173190, PMID 22409430, PMID 18238778, PMID 16460752, PMID 24549054, PMID 7772607, PMID 14702039, PMID 17974005